One subsystem of 698958.3 (emmamglass/bacterialvaginosis_interactions), a genome-scale metabolic model of Gardnerella pickettii 00703Bmash: 6 reactions and 5 genes.
The model file names no subsystems; reactions are grouped by the subsystem or pathway that their identifiers have in BiGG, VMH, KEGG or MetaCyc, so a group may be only a fragment of its pathway.
The model names genes by KEGG entries, such as gvg:HMPREF0421_20441. These are probably homologs, not this organism's own genes.

- 6-Methylmercaptopurine + PRPP ⇌ 6-Methylthioinosine-5'-monophosphate + PPi + H+ in the cytosol. 6-Methylthiopurine 5'-Monophosphate Ribonucleotide:Diphosphate Phospho-D-Ribosyltransferase (EC 2.4.2.8), encoded by gvg:HMPREF0421_20441.
- Mercaptopurine + PRPP ⇌ 6-Thioinosine 5'-monophosphate + PPi + H+ in the cytosol. 6-Thioinosine 5'-Monophosphate:Diphosphate Phospho-D-Ribosyltransferase (EC 2.4.2.8), encoded by gvg:HMPREF0421_20441.
- H2O + NAD + 6-Thioinosine 5'-monophosphate ⇌ 6-Thioxanthine 5'-monophosphate + NADH + H+ in the cytosol. 6-thioinosine 5'-monophosphate:NAD+ oxidoreductase (EC 1.1.1.205), encoded by gvg:HMPREF0421_20943 or gvh:HMPREF9231_0768.
- 6-Thioxanthine 5'-monophosphate + H2O + ATP + L-Glutamine ⇌ 6-Thioguanosine monophosphate + PPi + AMP + L-Glutamate + 3 H+ in the cytosol. 6-Thioxanthine 5'-Monophosphate:L-Glutamine Amido-Ligase (Amp-Forming) (EC 6.3.5.2), encoded by gvh:HMPREF9231_0973.
- Thioguanine + PRPP ⇌ PPi + H+ + 6-Thioguanosine monophosphate in the cytosol. 6-Thioguanosine Monophosphate:Diphosphate Phospho-D-Ribosyltransferase (EC 2.4.2.8), encoded by gvg:HMPREF0421_20441.
- 5-FU + Ribose 1-phosphate → 5-Fluorouridine + Phosphate in the cytosol. 5-fluorouridine:phosphate alpha-D-ribosyltransferase (EC 2.4.2.3), encoded by atm:ANT_25940.

Subsystem: Drug metabolism - other enzymes